Lactobacillus alimentarius DSM 20249 (Tjmoutinho/Lactobacillus): Alanine, aspartate and glutamate metabolism
Organism: Companilactobacillus alimentarius
7 reactions and 8 genes.
The model file names no subsystems; reactions are grouped by the subsystem or pathway that their identifiers have in BiGG, VMH, KEGG or MetaCyc, so a group may be only a fragment of its pathway.

1. N-Acetyl-L-aspartate amidohydrolase, EC 3.5.1.15
   H2O + N-Acetyl-L-aspartate <=> Acetate + L-Aspartate  (cytosol)
   Genes: 1423720_._3_._peg_._767

2. L-Aspartate:ammonia ligase (AMP-forming), EC 6.3.1.1, 6.3.5.4
   ATP + NH3 + L-Aspartate => PPi + AMP + 2 H+ + L-Asparagine  (cytosol)
   Genes: 1423720_._3_._peg_._527

3. L-Aspartate:2-oxoglutarate aminotransferase, EC 2.6.1.1
   2-Oxoglutarate + L-Aspartate <=> L-Glutamate + Oxaloacetate  (cytosol)
   Genes: 1423720_._3_._peg_._1560 or 1423720_._3_._peg_._2018

4. L-Glutamate:ammonia ligase (ADP-forming), EC 6.3.1.2
   ATP + NH3 + L-Glutamate => ADP + Phosphate + L-Glutamine + H+  (cytosol)
   Genes: 1423720_._3_._peg_._2040

5. L-Glutamate:NADP+ oxidoreductase (deaminating), EC 1.4.1.3, 1.4.1.4
   H2O + NADP + L-Glutamate <=> NADPH + NH3 + 2-Oxoglutarate + H+  (cytosol)
   Genes: 1423720_._3_._peg_._1950

6. Carbon-dioxide:ammonia ligase (ADP-forming,carbamate-phosphorylating), EC 6.3.4.16, 6.3.4.16-
   H2O + 2 ATP + CO2 + NH3 <=> 2 ADP + Phosphate + 3 H+ + Carbamoylphosphate  (cytosol)
   Genes: 1423720_._3_._peg_._1215

7. L-Alanine:NAD+ oxidoreductase (deaminating), EC 1.4.1.1
   H2O + NAD + L-Alanine <=> NADH + NH3 + Pyruvate + H+  (cytosol)
   Genes: 1423720_._3_._peg_._2083

Genes: 1423720_._3_._peg_._767, 1423720_._3_._peg_._527, 1423720_._3_._peg_._2040, 1423720_._3_._peg_._1215, 1423720_._3_._peg_._1950, 1423720_._3_._peg_._2083, 1423720_._3_._peg_._1560, 1423720_._3_._peg_._2018